Alanine, aspartate and glutamate metabolism in Pseudomonas aeruginosa UCBPP-PA14
Subsystem of Pseudomonas aeruginosa UCBPP-PA14 MUC5B (ccomee/python-file), a genome-scale metabolic model of Pseudomonas aeruginosa UCBPP-PA14. It holds 7 reactions and 10 genes.

- H2O + L-Asparagine => NH3 + L-Aspartate in the cytosol. L-asparaginase (EC 3.5.1.1, 3.5.1.38), encoded by ansA [PA14_35440] or ansB [PA14_46970].
- L-Aspartate <=> NH3 + Fumarate in the cytosol. L-aspartase (EC 3.5.1.38, 4.3.1.1), encoded by aspA [PA14_71650].
- L-Alanine => D-Alanine in the cytosol. Alanine racemase (EC 5.1.1.1), encoded by dadX [PA14_69990] or alr [PA14_65110]. *JAB 07/16/14 - corrected subsystem assignment; JAB 02/18/14 - PA4930 added as isozyme to improve gene essentiality predictions
- ATP + 2 D-Alanine => ADP + Phosphate + H+ + Ala-Ala in the cytosol. D-alanine-D-alanine ligase (reversible) (EC 6.3.2.4), encoded by ddlB [PA14_57320] or ddlA [PA14_09600]. *JAB 07/16/14 - corrected subsystem assignment; JAB 02/03/14 - Metacyc indicates this direction is favored, removing reversible rxn13802 originally used in recon3
- 2-Oxoglutarate + L-Alanine => Pyruvate + L-Glutamate in the cytosol. L-alanine transaminase (EC 2.6.1.2), encoded by yfbQ [PA14_27500].
- L-Glutamate => D-Glutamate in the cytosol. Glutamate racemase (EC 5.1.1.3), encoded by murI [PA14_61660].
- ATP + L-Alanine + UDP-MurNAc => ADP + Phosphate + H+ + UDP-N-acetylmuramoyl-L-alanine in the cytosol. UDP-N-acetylmuramoyl-L-alanine synthetase (EC 6.3.2.8), encoded by murC [PA14_57330].